Pathway: Amino sugar and nucleotide sugar metabolism - Vibrio sp. VB16
KEGG pathway viv00520
Organism: Vibrio sp. VB16 (Prokaryotes > Bacteria > other Gammaproteobacteria > Vibrio)
Derived from the reference map by orthology, which does not show that the pathway is active here.
Only part of this genome's gene assignments is listed here.
Class: Metabolism > Glycan biosynthesis and metabolism

UDP-GlcNAc biosynthesis, prokaryotes, Fru-6P => UDP-GlcNAc (module M00909, complete in this genome):
(1) D-Fructose 6-phosphate => D-Glucosamine 6-phosphate. L-Glutamine + D-Fructose 6-phosphate <=> L-Glutamate + D-Glucosamine 6-phosphate (R00768, EC 2.6.1.16). Catalysed by glutamine---fructose-6-phosphate transaminase (isomerizing): glmS (IUZ65_014590).
(2) D-Glucosamine 6-phosphate <=> alpha-D-Glucosamine 1-phosphate. Reaction R02060.
(3) alpha-D-Glucosamine 1-phosphate => N-Acetyl-alpha-D-glucosamine 1-phosphate. Acetyl-CoA + alpha-D-Glucosamine 1-phosphate <=> CoA + N-Acetyl-alpha-D-glucosamine 1-phosphate (R05332, EC 2.3.1.157). Catalysed by bifunctional UDP-N-acetylglucosamine pyrophosphorylase / glucosamine-1-phosphate N-acetyltransferase: glmU (IUZ65_016520).
(4) N-Acetyl-alpha-D-glucosamine 1-phosphate => UDP-N-acetyl-alpha-D-glucosamine. UTP + N-Acetyl-alpha-D-glucosamine 1-phosphate <=> Diphosphate + UDP-N-acetyl-alpha-D-glucosamine (R00416, EC 2.7.7.23). Catalysed by bifunctional UDP-N-acetylglucosamine pyrophosphorylase / glucosamine-1-phosphate N-acetyltransferase: glmU.

UDP-Glc biosynthesis, Glc => UDP-Glc (module M00549, partly present):
(1) alpha-D-Glucose => alpha-D-Glucose 6-phosphate. Reaction R01786 or R02189.
(2) alpha-D-Glucose 6-phosphate <=> D-Glucose 1-phosphate. D-Glucose 1-phosphate <=> alpha-D-Glucose 6-phosphate (R00959, EC 5.4.2.2). Catalysed by phosphoglucomutase: pgm (IUZ65_004295).
(3) D-Glucose 1-phosphate <=> UDP-glucose. UTP + D-Glucose 1-phosphate <=> Diphosphate + UDP-glucose (R00289, EC 2.7.7.9). Catalysed by UTP--glucose-1-phosphate uridylyltransferase: galU (IUZ65_015005).

Further reactions:
- UDP-N-acetyl-alpha-D-glucosamine => UDP-N-acetyl-3-(1-carboxyvinyl)-D-glucosamine. Phosphoenolpyruvate + UDP-N-acetyl-alpha-D-glucosamine <=> UDP-N-acetyl-3-(1-carboxyvinyl)-D-glucosamine + Orthophosphate (R00660, EC 2.5.1.7). Catalysed by UDP-N-acetylglucosamine 1-carboxyvinyltransferase: murA (IUZ65_014765).
- N-Acetyl-D-glucosamine => N-Acetyl-D-glucosamine 6-phosphate. ATP + N-Acetyl-D-glucosamine <=> ADP + N-Acetyl-D-glucosamine 6-phosphate (R01201, EC 2.7.1.59). Catalysed by N-acetylglucosamine kinase: nagK (IUZ65_008365).
- alpha-D-Galactose => alpha-D-Galactose 1-phosphate. ATP + alpha-D-Galactose <=> ADP + alpha-D-Galactose 1-phosphate (R01092, EC 2.7.1.6). Catalysed by galactokinase: galK (IUZ65_013135).
- UDP-glucose <=> UDP-alpha-D-galactose (R00291, EC 5.1.3.2). Catalysed by UDP-glucose 4-epimerase: galE (IUZ65_013145).
- N-Acetyl-D-glucosamine => N-Acetyl-D-glucosamine 6-phosphate. Protein N(pi)-phospho-L-histidine + N-Acetyl-D-glucosamine <=> Protein histidine + N-Acetyl-D-glucosamine 6-phosphate (R05199, EC 2.7.1.193). Catalysed by sugar PTS system EIIA component: crr (IUZ65_004105).
- N-Acetylmuramate => N-Acetylmuramic acid 6-phosphate. N-Acetylmuramate + Protein N(pi)-phospho-L-histidine <=> N-Acetylmuramic acid 6-phosphate + Protein histidine (R08559, EC 2.7.1.192). Catalysed by sugar PTS system EIIA component: crr.
- alpha-D-Glucose 6-phosphate <=> beta-D-Fructose 6-phosphate (R02740, EC 5.3.1.9). Catalysed by glucose-6-phosphate isomerase: pgi (IUZ65_015150).
- alpha-D-Glucose 6-phosphate <=> D-Fructose 6-phosphate (R13199, EC 5.3.1.9). Catalysed by glucose-6-phosphate isomerase: pgi.
- D-Glucose => alpha-D-Glucose 6-phosphate. Protein N(pi)-phospho-L-histidine + D-Glucose <=> Protein histidine + alpha-D-Glucose 6-phosphate (R02738, EC 2.7.1.199). Catalysed by sugar PTS system EIIA component: crr; glucose PTS system EIICB or EIICBA component: ptsG (IUZ65_005375).

Modules complete in this genome:
- UDP-Gal biosynthesis, Gal => UDP-Gal (M00554)
- UDP-GlcNAc biosynthesis, prokaryotes, Fru-6P => UDP-GlcNAc (M00909)
